Pathway: Biosynthesis of nucleotide sugars - Borrelia miyamotoi LB-2001
KEGG pathway bmo01250
Organism: Borrelia miyamotoi LB-2001 (Prokaryotes > Bacteria > Spirochaetota > Borrelia)
Projected from a reference pathway through KEGG orthologs, so not all of it need apply to this organism.
Only part of this genome's gene assignments is listed here.
Class: Pathway map

Reactions
  alpha-D-Glucose 6-phosphate => D-Glucose 1-phosphate. D-Glucose 1-phosphate <=> alpha-D-Glucose 6-phosphate (R00959, EC 5.4.2.2). Catalysed by phosphoglucomutase: I871_00025.
  UDP-glucuronate <=> UDP-D-galacturonate (R01385, EC 5.1.3.6). Catalysed by UDP-glucuronate 4-epimerase: I871_02340.
  alpha-D-Glucose 6-phosphate <=> D-Fructose 6-phosphate (R13199, EC 5.3.1.9). Catalysed by glucose-6-phosphate isomerase: pgi (I871_03820).
